Pathway: Biosynthesis of cofactors - Methylobacter arcticus
KEGG pathway maac01240
Organism: Methylobacter arcticus (Prokaryotes > Bacteria > other Gammaproteobacteria > Methylobacter)
Derived from the reference map by orthology, which does not show that the pathway is active here.
Only part of this genome's gene assignments is listed here.
Class: Pathway map

Reactions
- Cobalt-sirohydrochlorin => Cobalt-factor III. Cobalt-sirohydrochlorin + S-Adenosyl-L-methionine <=> Cobalt-factor III + S-Adenosyl-L-homocysteine (R05808, EC 2.1.1.151). Catalysed by precorrin-2/cobalt-factor-2 C20-methyltransferase: cobI (ABXJ76_11625).
- Cobalt-precorrin 5B => Cobalt-precorrin 6. Cobalt-precorrin 5B + S-Adenosyl-L-methionine <=> Cobalt-precorrin 6 + S-Adenosyl-L-homocysteine (R07773, EC 2.1.1.195). Catalysed by cobalt-precorrin-5B (C1)-methyltransferase: cbiD (ABXJ76_11620).
- Precorrin 2 => Precorrin 3A. S-Adenosyl-L-methionine + Precorrin 2 <=> S-Adenosyl-L-homocysteine + Precorrin 3A + H+ (R03948, EC 2.1.1.130). Catalysed by precorrin-2/cobalt-factor-2 C20-methyltransferase: cobI.
- L-Glutamate => L-Glutamyl-tRNA(Glu). tRNA(Glu) + L-Glutamate + ATP <=> L-Glutamyl-tRNA(Glu) + Diphosphate + AMP (R05578, EC 6.1.1.17). Catalysed by glutamyl-tRNA synthetase: gltX (ABXJ76_13140).
- L-Glutamyl-tRNA(Glu) => (S)-4-Amino-5-oxopentanoate. L-Glutamyl-tRNA(Glu) + NADPH + H+ <=> (S)-4-Amino-5-oxopentanoate + tRNA(Glu) + NADP+ (R04109, EC 1.2.1.70). Catalysed by glutamyl-tRNA reductase: hemA (ABXJ76_17000).
- Malonyl-[acp] methyl ester => 3-Ketoglutaryl-[acp] methyl ester. Malonyl-[acp] methyl ester + Malonyl-[acyl-carrier protein] <=> 3-Ketoglutaryl-[acp] methyl ester + CO2 + Acyl-carrier protein (R10115, EC 2.3.1.179, 2.3.1.41). Catalysed by 3-oxoacyl-[acyl-carrier-protein] synthase I: fabB (ABXJ76_10545); 3-oxoacyl-[acyl-carrier-protein] synthase II: fabF (ABXJ76_05045).
- Glutaryl-[acp] methyl ester => 3-Ketopimeloyl-[acp] methyl ester. Glutaryl-[acp] methyl ester + Malonyl-[acyl-carrier protein] <=> 3-Ketopimeloyl-[acp] methyl ester + CO2 + Acyl-carrier protein (R10119, EC 2.3.1.179, 2.3.1.41). Catalysed by 3-oxoacyl-[acyl-carrier-protein] synthase I: fabB; 3-oxoacyl-[acyl-carrier-protein] synthase II: fabF.
- GTP => 2,5-Diamino-6-(5-phospho-D-ribosylamino)pyrimidin-4(3H)-one. GTP + 4 H2O <=> Formate + 2,5-Diamino-6-(5-phospho-D-ribosylamino)pyrimidin-4(3H)-one + 2 Orthophosphate (R00425, EC 3.5.4.25). Catalysed by 3,4-dihydroxy 2-butanone 4-phosphate synthase / GTP cyclohydrolase II: ribBA (ABXJ76_12145).
- D-Ribulose 5-phosphate => L-3,4-Dihydroxybutan-2-one 4-phosphate. D-Ribulose 5-phosphate <=> L-3,4-Dihydroxybutan-2-one 4-phosphate + Formate (R07281, EC 4.1.99.12). Catalysed by 3,4-dihydroxy 2-butanone 4-phosphate synthase / GTP cyclohydrolase II: ribBA.
- Thiamin monophosphate => Thiamin diphosphate. ATP + Thiamin monophosphate <=> ADP + Thiamin diphosphate (R00617, EC 2.7.4.16). Catalysed by thiamine-monophosphate kinase: thiL (ABXJ76_12130).
- O-Phospho-4-hydroxy-L-threonine => 2-Amino-3-oxo-4-phosphonooxybutyrate. O-Phospho-4-hydroxy-L-threonine + NAD+ <=> 2-Amino-3-oxo-4-phosphonooxybutyrate + NADH + H+ (R05681, EC 1.1.1.262). Catalysed by 4-hydroxythreonine-4-phosphate dehydrogenase: pdxA (ABXJ76_07390).
- 2-Amino-3-oxo-4-phosphonooxybutyrate => 3-Amino-2-oxopropyl phosphate. 2-Amino-3-oxo-4-phosphonooxybutyrate <=> 3-Amino-2-oxopropyl phosphate + CO2 (R07406, EC 1.1.1.262). Catalysed by 4-hydroxythreonine-4-phosphate dehydrogenase: pdxA.
- Orotate + 5-Phospho-alpha-D-ribose 1-diphosphate => Orotidine 5'-phosphate. Orotidine 5'-phosphate + Diphosphate <=> Orotate + 5-Phospho-alpha-D-ribose 1-diphosphate (R01870, EC 2.4.2.10). Catalysed by orotate phosphoribosyltransferase: pyrE (ABXJ76_01560).
- ADP => ATP. ATP + NDP <=> ADP + Nucleoside triphosphate (R00331, EC 2.7.4.6). Catalysed by nucleoside-diphosphate kinase: ndk (ABXJ76_04405).
- UDP <=> UTP. ATP + UDP <=> ADP + UTP (R00156, EC 2.7.4.6). Catalysed by nucleoside-diphosphate kinase: ndk.
- CTP <=> CDP. ATP + CDP <=> ADP + CTP (R00570, EC 2.7.4.6). Catalysed by nucleoside-diphosphate kinase: ndk.
- L-Glutamate => gamma-L-Glutamyl-L-cysteine. ATP + L-Glutamate + L-Cysteine <=> ADP + Orthophosphate + gamma-L-Glutamyl-L-cysteine (R00894, EC 6.3.2.2). Catalysed by glutamate---cysteine ligase: gshA (ABXJ76_10850).
- Chorismate => 4-Amino-4-deoxychorismate. Chorismate + L-Glutamine <=> 4-Amino-4-deoxychorismate + L-Glutamate (R01716, EC 2.6.1.85). Catalysed by para-aminobenzoate synthetase component I: pabB (ABXJ76_09490).
- L-Methionine => S-Adenosyl-L-methionine. Orthophosphate + Diphosphate + S-Adenosyl-L-methionine <=> ATP + L-Methionine + H2O (R00177, EC 2.5.1.6). Catalysed by S-adenosylmethionine synthetase: metK (ABXJ76_17575).

Modules complete in this genome
- Adenine ribonucleotide biosynthesis, IMP => ADP,ATP (M00049)
